One subsystem of SRR9274701.asm1 (Gibbons-Lab/2021_microbiome_course_data), a genome-scale metabolic model of an organism or community that the file does not name: 10 reactions and 1 gene.
The model file names no subsystems; reactions are grouped by the subsystem or pathway that their identifiers have in BiGG, VMH, KEGG or MetaCyc, so a group may be only a fragment of its pathway.

1. TNT nitroreductase 4 Hydroxylamino 2 6 dinitrotoluene
   H+ + 2 NADPH + 2 4 6 Trinitrotoluene -> 4 Hydroxylamino 2 6 dinitrotoluene + H2O + 2 NADP+  (cytosol)
   Genes: k141_54_10

2. 2 4 6 dinitrotoluene meisenheimer dihydrideTNT derived hydroxylamines condensation
   4 Hydroxylamino 2 6 dinitrotoluene + 2 4 6 trinitrotoluene Meisenheimer dihydride complex -> N N bis 3 5 dinitrotolyl amine + H2O + Nitrite  (cytosol)
   Genes: none (spontaneous)

3. N N bis 3 5 dinitrotolyl  amine extrusion pump
   N N bis 3 5 dinitrotolyl amine [cytosol] + H+ [periplasm] -> N N bis 3 5 dinitrotolyl amine [extracellular space] + H+ [cytosol]

4. TNT nitroreductase 4 Hydroxylamino 2 6 dinitrotoluene
   H+ + 2 NADH + 2 4 6 Trinitrotoluene -> 4 Hydroxylamino 2 6 dinitrotoluene + H2O + 2 NAD+  (cytosol)
   Genes: k141_54_10

5. TNT nitroreductase 2 Hydroxylamino 4 6 dinitrotoluene
   H+ + 2 NADPH + 2 4 6 Trinitrotoluene -> 2 Hydroxylamino 4 6 dinitrotoluene + H2O + 2 NADP+  (cytosol)
   Genes: k141_54_10

6. 2 4 6 dinitrotoluene meisenheimer dihydrideTNT derived hydroxylamines condensation
   2 Hydroxylamino 4 6 dinitrotoluene + 2 4 6 trinitrotoluene Meisenheimer dihydride complex -> N 2 methyl 3 5 dinitrophenyl 4 methyl 3 5 dinitroaniline + H2O + Nitrite  (cytosol)
   Genes: none (spontaneous)

7. N  2 methyl 3 5 dinitrophenyl  4 methyl 3 5 dinitroaniline extrusion pump
   N 2 methyl 3 5 dinitrophenyl 4 methyl 3 5 dinitroaniline [cytosol] + H+ [periplasm] -> N 2 methyl 3 5 dinitrophenyl 4 methyl 3 5 dinitroaniline [extracellular space] + H+ [cytosol]

8. TNT nitroreductase 2 Hydroxylamino 4 6 dinitrotoluene
   H+ + 2 NADH + 2 4 6 Trinitrotoluene -> 2 Hydroxylamino 4 6 dinitrotoluene + H2O + 2 NAD+  (cytosol)
   Genes: k141_54_10

9. TNT nitroreductase Meisenheimer monohydride complex forming
   H+ + NADPH + 2 2 4 6 Trinitrotoluene -> NADP+ + 2 2 4 6 Trinitrotoluene Meisenheimer monohydride complex  (cytosol)

10. TNT nitroreductase Meisenheimer dihydride complex forming
   H+ + NADPH + 2 2 4 6 Trinitrotoluene Meisenheimer monohydride complex -> NADP+ + 2 2 4 6 trinitrotoluene Meisenheimer dihydride complex  (cytosol)

Subsystem: Xenobiotic tolerance